Benzoate degradation in [Arthrobacter] sp. ATCC 21022
Subsystem of KBase model GCF_001542565.1, a genome-scale metabolic model of [Arthrobacter] sp. ATCC 21022. It holds 6 reactions and 10 genes.
The model file names no subsystems; reactions are grouped by the subsystem or pathway that their identifiers have in BiGG, VMH, KEGG or MetaCyc, so a group may be only a fragment of its pathway.

reaction | equation | compartment | EC | gene rule | PMID
rxn01452_c0: (S)-3-Hydroxybutanoyl-CoA:NADP+ oxidoreductase | NADP + (S)-3-Hydroxybutyryl-CoA <=> NADPH + H+ + Acetoacetyl-CoA | cytosol | 1.1.1.157 | AUT26_RS04895 and AUT26_RS15585 | -
rxn01192_c0: Protocatechuate:oxygen 3,4-oxidoreductase (decyclizing) | O2 + Protocatechuate => 2 H+ + 3-Carboxy-cis,cis-muconate | cytosol | 1.13.11.3 | AUT26_RS19080 or AUT26_RS19085 | -
rxn02369_c0: 2-Carboxy-2,5-dihydro-5-oxofuran-2-acetate lyase (decyclizing) | 4-Carboxymuconolactone <=> H+ + 3-Carboxy-cis,cis-muconate | cytosol | 5.5.1.2 | AUT26_RS19075 | -
rxn02483_c0: 4-Carboxymuconolactone carboxy-lyase | H+ + 4-Carboxymuconolactone => CO2 + 3-oxoadipate-enol-lactone | cytosol | 4.1.1.44 | AUT26_RS08410 and AUT26_RS19065 | -
rxn02144_c0: 4-Carboxymethylbut-3-en-4-olide enol-lactonohydrolase | H2O + 3-oxoadipate-enol-lactone => H+ + 3-Oxoadipate | cytosol | 3.1.1.24 | AUT26_RS09810 and AUT26_RS19070 | -
rxn02788_c0: 4-oxalocrotonate tautomerase | 2-Hydroxymuconate => 4-Oxalocrotonate | cytosol | 5.3.2.-, 5.3.2.6 | AUT26_RS04600 | -

Genes: AUT26_RS04895, AUT26_RS15585, AUT26_RS19080, AUT26_RS19085, AUT26_RS08410, AUT26_RS19065, AUT26_RS19075, AUT26_RS09810, AUT26_RS19070, AUT26_RS04600